SRR9220044.asm1 (Gibbons-Lab/2021_microbiome_course_data): Fatty acid synthesis
Organism: an organism or community that the file does not name
4 reactions and 8 genes.
The model file names no subsystems; reactions are grouped by the subsystem or pathway that their identifiers have in BiGG, VMH, KEGG or MetaCyc, so a group may be only a fragment of its pathway.

reaction | equation | compartment | EC | gene rule | PMID
Fatty acid biosynthesis (n-C14:1) | Dodecanoyl-ACP (n-C12:0ACP) + 2 H+ + Malonyl-[acyl-carrier protein] + NADPH → Acyl carrier protein + CO2 + H2O + NADP+ + Cis-tetradec-7-enoyl-[acyl-carrier protein] (n-C14:1) | cytosol | - | (k141_141_40 and k141_141_42 and k141_149_33) or (k141_141_40 and k141_141_42 and k141_141_43 and k141_149_33) | -
B-ketoacyl synthetase (octadecanoate) | Acetyl-CoA + 23 H+ + 8 Malonyl CoA + 16 NADPH → 8 CO2 + 9 CoA + 7 H2O + 16 NADP+ + Octadecanoate (n-C18:0) | cytosol | 2.3.1.41 | (k141_103_7 and k141_141_42 and k141_141_43 and k141_141_44 and k141_141_46) or (k141_122_10 and k141_141_40 and k141_141_42 and k141_141_43 and k141_141_44 and k141_141_46) | -
B-ketoacyl synthetase (n-C18:1) | Acetyl-CoA + 22 H+ + 8 Malonyl CoA + 15 NADPH → 8 CO2 + 9 CoA + 7 H2O + 15 NADP+ + Octadecenoate (n-C18:1) | cytosol | - | (k141_103_7 and k141_141_42 and k141_141_43 and k141_141_44 and k141_141_46) or (k141_122_10 and k141_141_40 and k141_141_42 and k141_141_43 and k141_141_44 and k141_141_46) | -
B-ketoacyl synthetase (n-C16:1) | Acetyl-CoA + 19 H+ + 7 Malonyl CoA + 13 NADPH → 7 CO2 + 8 CoA + 6 H2O + Hexadecenoate (n-C16:1) + 13 NADP+ | cytosol | - | (k141_103_7 and k141_141_42 and k141_141_43 and k141_141_44 and k141_141_46) or (k141_122_10 and k141_141_40 and k141_141_42 and k141_141_43 and k141_141_44 and k141_141_46) | -